One subsystem of Pelotomaculum_0 (cgj-tang/MAMBO_MCMC_run), a genome-scale metabolic model of Pelotomaculum thermopropionicum SI: 25 reactions and 17 genes.
The model file names no subsystems; reactions are grouped by the subsystem or pathway that their identifiers have in BiGG, VMH, KEGG or MetaCyc, so a group may be only a fragment of its pathway.

1. ATP:cob(I)yrinic acid-a,c-diamide Cobeta-adenosyltransferase, EC 2.5.1.17
   ATP + H+ + Cob(I)yrinate diamide ⇌ Triphosphate + Adenosyl cobyrinate diamide  (cytosol_0)
   Genes: (fig|370438.4.peg.81) or (fig|370438.4.peg.1492)

2. ATP:cobinamide Cobeta-adenosyltransferase, EC 2.5.1.17
   ATP + H+ + Cobinamide ⇌ Triphosphate + Adenosyl cobinamide  (cytosol_0)
   Genes: (fig|370438.4.peg.81) or (fig|370438.4.peg.1492)

3. Adenosyl cobinamide kinase, EC 2.7.1.156
   ATP + Adenosyl cobinamide ⇌ ADP + H+ + Adenosyl cobinamide phosphate  (cytosol_0)
   Genes: fig|370438.4.peg.1476

4. adenosylcobyric acid:(R)-1-aminopropan-2-yl phosphate ligase, EC 6.3.1.10
   ATP + (R)-1-Aminopropan-2-yl phosphate + Adenosylcobyric acid ⇌ ADP + Phosphate + H+ + Adenosyl cobinamide phosphate  (cytosol_0)
   Genes: fig|370438.4.peg.1477

5. Adenosyl cobinamide phosphate guanyltransferase, EC 2.7.7.62
   GTP + Adenosyl cobinamide phosphate ⇌ PPi + H+ + Adenosylcobinamide-GDP  (cytosol_0)
   Genes: fig|370438.4.peg.1476

6. Adenosylcobalamin 5'-phosphate synthase, EC 2.7.8.26
   alpha-Ribazole + Adenosylcobinamide-GDP ⇌ H+ + GMP + Calomide  (cytosol_0)
   Genes: fig|370438.4.peg.1478

7. rxn04413, EC 2.7.1.156
   GTP + Adenosyl cobinamide ⇌ GDP + H+ + Adenosyl cobinamide phosphate  (cytosol_0)
   Genes: fig|370438.4.peg.1476

8. adenosylcobinamide amidohydrolase, EC 3.5.1.90
   1-Aminopropan-2-ol + Adenosylcobyric acid ⇌ H2O + Adenosyl cobinamide  (cytosol_0)
   Genes: fig|370438.4.peg.1673

9. adenosylcobyric acid:(R)-1-aminopropan-2-ol ligase (ADP-forming), EC 6.3.1.10
   ATP + 1-Aminopropan-2-ol + Adenosylcobyric acid ⇌ ADP + Phosphate + H+ + Adenosyl cobinamide  (cytosol_0)
   Genes: fig|370438.4.peg.1477

10. adenosylcobyric acid synthase (glutamine-hydrolysing), EC 6.3.5.10
   4 H2O + 4 ATP + 4 L-Glutamine + Adenosyl cobyrinate diamide ⇌ 4 ADP + 4 Phosphate + 4 L-Glutamate + 4 H+ + Adenosylcobyric acid  (cytosol_0)
   Genes: fig|370438.4.peg.1076

11. L-Glutamate:tRNA(Glu) ligase (AMP-forming), EC 6.1.1.17, 6.1.1.24
   ATP + L-Glutamate + tRNA-Glu → PPi + AMP + H+ + L-Glutamyl-tRNA-Glu  (cytosol_0)
   Genes: fig|370438.4.peg.328

12. L glutamate semialdehyde NADP oxidoreductaseL glutamyl tRNAGlu forming, EC 1.2.1.70
   NADPH + H+ + L-Glutamyl-tRNA-Glu ⇌ NADP + L-Glutamate1-semialdehyde + tRNA-Glu  (cytosol_0)
   Genes: fig|370438.4.peg.1091

13. cobyrinate L glutamine amido ligase ADP forming, EC 6.3.5.11
   2 H2O + 2 ATP + 2 L-Glutamine + Cobyrinate ⇌ 2 ADP + 2 Phosphate + 2 L-Glutamate + 2 H+ + Cob(II)yrinate diamide  (cytosol_0)
   Genes: fig|370438.4.peg.2468

14. 5 aminolevulinate hydro lyase adding 5 aminolevulinate and cyclizing porphobilinogen forming, EC 4.2.1.24
   2 5-Aminolevulinate → 2 H2O + H+ + Porphobilinogen  (cytosol_0)
   Genes: fig|370438.4.peg.1095

15. porphobilinogen 4 2 carboxyethyl 3 carboxymethylpyrrol 2 ylmethyltransferase hydrolysing, EC 2.5.1.61, 4.3.1.8
   H2O + 4 Porphobilinogen → 4 NH3 + Hydroxymethylbilane  (cytosol_0)
   Genes: fig|370438.4.peg.1092

16. Hydroxymethylbilane hydro-lyase(cyclizing), EC 4.2.1.75
   Hydroxymethylbilane ⇌ H2O + UroporphyrinogenIII  (cytosol_0)
   Genes: fig|370438.4.peg.1093

17. L-threonine-O-3-phosphate carboxy-lyase, EC 4.1.1.81
   H+ + L-Threonine phosphate → CO2 + (R)-1-Aminopropan-2-yl phosphate  (cytosol_0)
   Genes: fig|370438.4.peg.1479

18. Coproporphyrinogen:oxygen oxidoreductase(decarboxylating), EC 1.3.3.3
   O2 + 2 H+ + CoproporphyrinogenIII ⇌ 2 H2O + 2 CO2 + ProtoporphyrinogenIX  (cytosol_0)
   Genes: fig|370438.4.peg.986

19. Nicotinate nucleotide dimethylbenzimidazole phospho D ribosyltransferase, EC 2.4.2.21
   Nicotinate ribonucleotide + Dimethylbenzimidazole ⇌ H+ + Niacin + alpha-Ribazole 5'-phosphate  (cytosol_0)
   Genes: fig|370438.4.peg.1046

20. alpha-ribazole 5-phosphate phosphatase, EC 3.1.3.73
   H2O + alpha-Ribazole 5'-phosphate → Phosphate + alpha-Ribazole  (cytosol_0)
   Genes: fig|370438.4.peg.783

21. protoheme ferro lyase protoporphyrin forming, EC 4.99.1.1
   Heme + 2 H+ → Protoporphyrin + Fe2+  (cytosol_0)
   Genes: unknown gene

22. Protoporphyrinogen-IX:oxygen oxidoreductase, EC 1.3.3.4
   6 H2O + 2 Protoporphyrin → 3 O2 + 2 ProtoporphyrinogenIX  (cytosol_0)
   Genes: unknown gene

23. S-Adenosyl-L-methionine:uroporphyrin-III C-methyltransferase, EC 4.99.1.4
   Sirohydrochlorin + Fe2+ → 2 H+ + Siroheme  (cytosol_0)
   Genes: unknown gene

24. S-Adenosyl-L-methionine:uroporphyrin-III C-methyltransferase, EC 1.3.1.76
   NAD + Precorrin 2 → NADH + 2 H+ + Sirohydrochlorin  (cytosol_0)
   Genes: unknown gene

25. Uroporphyrinogen-III carboxy-lyase, EC 4.1.1.37
   4 CO2 + CoproporphyrinogenIII → 4 H+ + UroporphyrinogenIII  (cytosol_0)
   Genes: unknown gene

Subsystem: Porphyrin and chlorophyll metabolism